One subsystem of AGORA2 Escherichia coli 96 0107, a genome-scale metabolic model of Escherichia coli 96 0107, version 2.01: 3 reactions and 1 gene.

- 3-Fluorocyclohexadiene-cis,cis-1,2-diol-1-carboxylate + NAD+ → 3-Fluorocatechol + CO2 + NADH in the cytosol. 3-fluorocyclohexadiene-cis,cis-1,2-diol-1-carboxylate:NAD+oxidoreductase (decarboxylating), encoded by WP_000347633.1.
- 4-Fluorocyclohexadiene-cis,cis-1,2-diol-1-carboxylate + NAD+ ⇌ 4-Fluorocatechol + CO2 + NADH in the cytosol. 4-fluorocyclohexadiene-cis,cis-1,2-diol-1-carboxylate:NAD+oxidoreductase (decarboxylating), encoded by WP_000347633.1.
- 5-Fluorocyclohexadiene-cis,cis-1,2-diol-1-carboxylate + NAD+ ⇌ 4-Fluorocatechol + CO2 + NADH in the cytosol. 5-Fluorocyclohexadiene-cis,cis-1,2-diol-1-carboxylate:NAD+oxidoreductase (decarboxylating), encoded by WP_000347633.1.

Subsystem: Fluorobenzoate degradation